Model Exported from COBRA Toolbox (emilpaulitz/PCM): Sulfur metabolism
Organism: an organism or community that the file does not name
10 reactions and 5 genes.

reaction | equation | compartment | EC | gene rule | PMID
sulfite:oxygen oxidoreductase | H2O, water + O2, oxygen + Sulfite + 0.447002 prot_standard -> Hydrogen peroxide + Sulfate | chloroplast | 1.8.3.1 | - | -
O3-acetyl-L-serine:hydrogen-sulfide 2-amino-2-carboxyethyltransferase; | O-Acetyl-L-serine + Hydrosulfide + 0.0413889 prot_G00502 -> Acetate + Cysteine | chloroplast | 2.5.1.47 | ATSah_0_2G43920 | -
3'-phospho-5'-adenylyl sulfate 3'-phosphohydrolase | H2O, water + 3'-Phosphoadenylyl sulfate + 0.447002 prot_standard -> Orthophosphate + 4 H+, proton + Adenosine 5-phosphosulfate | chloroplast | 3.1.3.7 | - | -
ATP:adenylylsulfate 3'-phosphotransferase | Adenosine 5-triphosphate + 3 H+, proton + Adenosine 5-phosphosulfate + 0.165483 prot_Q43295 -> Adenosine 5-diphosphate + 3'-Phosphoadenylyl sulfate | chloroplast | 2.7.1.25 | At2g14750 | -
ATP:adenylylsulfate 3'-phosphotransferase | Adenosine 5-triphosphate + 3 H+, proton + Adenosine 5-phosphosulfate + 0.17765 prot_O49196 -> Adenosine 5-diphosphate + 3'-Phosphoadenylyl sulfate | chloroplast | 2.7.1.25 | At4g39940 | -
ATP:adenylylsulfate 3'-phosphotransferase | Adenosine 5-triphosphate + 3 H+, proton + Adenosine 5-phosphosulfate + 0.18925 prot_Q84JF0 -> Adenosine 5-diphosphate + 3'-Phosphoadenylyl sulfate | chloroplast | 2.7.1.25 | At5g67520 | -
O4-succinyl-L-homoserine:hydrogen sulfide S-(3-amino-3-carboxypropyl)transferase; | H+, proton + O-Succinyl-L-homoserine + Hydrosulfide + 0.447002 prot_standard -> Succinate + Homocysteine | chloroplast | 2.5.1.48 | - | -
succinyl-CoA:L-homoserine O-succinyltransferase | H+, proton + Succinyl-CoA + Homoserine + 0.447002 prot_standard -> O-Succinyl-L-homoserine + Coenzyme A | chloroplast | 2.3.1.46 | - | -
succinyl-CoA:L-homoserine O-succinyltransferase (reversible) | O-Succinyl-L-homoserine + Coenzyme A + 0.447002 prot_standard -> H+, proton + Succinyl-CoA + Homoserine | chloroplast | 2.3.1.46 | - | -
adenylylsulfate sulfohydrolase | H2O, water + Adenosine 5-phosphosulfate + 0.0915814 prot_Q8GUN2 -> Adenosine 5-monophosphate + 2 H+, proton + Sulfate | chloroplast | 3.6.2.1 | At3g56490 | -

Genes: At2g14750, At4g39940, At5g67520, At3g56490, ATSah_0_2G43920